AGORA2 Escherichia coli EC4196: ROS detoxification
Organism: Escherichia coli EC4196
3 reactions and 12 genes.

- 2 H+ + 2 superoxide => Hydrogen peroxide + O2 in the cytosol. Superoxide Dismutase (EC 1.15.1.1), encoded by ECEC4196_RS02875 or (WP_000007283.1 or ECEC4196_RS15485) or (ECEC4196_RS20460 or ECEC4196_RS15530) or WP_001297064.1 or WP_001296937.1.
- Hydrogen peroxide + Reduced thioredoxin => 2 H2O + Oxidized thioredoxin in the cytosol. hydrogen peroxide reductase (thioredoxin) (EC 1.11.1.7), encoded by ECEC4196_RS03505.
- 2 Hydrogen peroxide => 2 H2O + O2 in the cytosol. Hydrogen-Peroxide:Hydrogen-Peroxide Oxidoreductase Ec:1.11.1.6, encoded by (WP_000488340.1 or ECEC4196_RS15105 or ECEC4196_RS00165 or ECEC4196_RS02675) or (ECEC4196_RS02675 or ECEC4196_RS00165 or ECEC4196_RS15105 or WP_000488340.1).